Pantothenate and CoA biosynthesis in Lactobacillus delbrueckii subsp. bulgaricus
Subsystem of Lactobacillus delbrueckii subsp. bulgaricus strain Lb1-WT (Tjmoutinho/Lactobacillus), a genome-scale metabolic model of Lactobacillus delbrueckii subsp. bulgaricus. It holds 10 reactions and 5 genes.
The model file names no subsystems; reactions are grouped by the subsystem or pathway that their identifiers have in BiGG, VMH, KEGG or MetaCyc, so a group may be only a fragment of its pathway.

- ATP + PAN <=> ADP + H+ + 4-phosphopantothenate in the cytosol. ATP:pantothenate 4'-phosphotransferase (EC 2.7.1.33), encoded by 1585_._17_._peg_._1110 or 1585_._17_._peg_._1110.
- CTP + L-Cysteine + 4-phosphopantothenate => PPi + CMP + 2 H+ + (R)-4'-Phosphopantothenoyl-L-cysteine in the cytosol. (R)-4'-Phosphopantothenate:L-cysteine ligase (EC 6.3.2.5), encoded by 1585_._17_._peg_._989.
- ATP + N-Pantothenoylcysteine <=> ADP + H+ + (R)-4'-Phosphopantothenoyl-L-cysteine in the cytosol. ATP:pantothenate 4'-phosphotransferase (EC 2.7.1.33), encoded by 1585_._17_._peg_._1110.
- H+ + (R)-4'-Phosphopantothenoyl-L-cysteine => CO2 + Phosphopantetheine in the cytosol. N-[(R)-4'-Phosphopantothenoyl]-L-cysteine carboxy-lyase (EC 4.1.1.36), encoded by 1585_._17_._peg_._989 and 1585_._17_._peg_._989.
- ATP + Phosphopantetheine <=> PPi + Dephospho-CoA in the cytosol. ATP:pantetheine-4'-phosphate adenylyltransferase (EC 2.7.7.3), encoded by 1585_._17_._peg_._1828.
- ATP + Dephospho-CoA => ADP + CoA + H+ in the cytosol. ATP:dephospho-CoA 3'-phosphotransferase (EC 2.7.1.24), encoded by 1585_._17_._peg_._1295.
- ATP + Pantetheine <=> ADP + H+ + Phosphopantetheine in the cytosol. ATP:pantothenate 4'-phosphotransferase (EC 2.7.1.33, 2.7.1.34), encoded by 1585_._17_._peg_._1110.
- ATP + L-Cysteine + 4-phosphopantothenate => PPi + AMP + 2 H+ + (R)-4'-Phosphopantothenoyl-L-cysteine in the cytosol. (R)-4'-Phosphopantothenate:L-cysteine ligase (EC 6.3.2.5, 6.3.2.51), encoded by 1585_._17_._peg_._989.
- H2O + 3-Methyl-2-oxobutanoate + 5-10-Methylenetetrahydrofolate <=> Tetrahydrofolate + 2-Dehydropantoate in the cytosol. 5,10-Methylenetetrahydrofolate:3-methyl-2-oxobutanoate hydroxymethyltransferase (EC 2.1.2.11), encoded by 1585_._17_._peg_._467.
- CoA + apo-ACP => Adenosine 3-5-bisphosphate + ACP in the cytosol. CoA:apo-[acyl-carrier-protein] pantetheinephosphotransferase (EC 2.7.8.-, 2.7.8.7), no gene assigned.

Genes: 1585_._17_._peg_._989, 1585_._17_._peg_._1295, 1585_._17_._peg_._1828, 1585_._17_._peg_._1110, 1585_._17_._peg_._467